A KEGG organism pathway
Organism: Sulfurospirillum sp. hDNRA2 (Prokaryotes > Bacteria > Campylobacterota > Sulfurospirillum)
Projected from a reference pathway through KEGG orthologs, so not all of it need apply to this organism.
Only part of this genome's gene assignments is listed here.

## Reaction sequence 1
(1) Nitrate => Nitrite. Nitrite + Acceptor + H2O <=> Nitrate + Reduced acceptor (R00798, EC 1.7.99.-). Catalysed by nitrate reductase (cytochrome): napA (NL930_09210). Alternatively: 2 Ferrocytochrome + Nitrate <=> 2 Ferricytochrome + Nitrite + H2O (R03071, EC 1.9.6.1). Catalysed by nitrate reductase (cytochrome): napA.
(2) Nitrite <=> Ammonia. Ammonia + 2 H2O + 6 Ferricytochrome c <=> Nitrite + 6 Ferrocytochrome c + 6 H+ (R05712, EC 1.7.2.2). Catalysed by nitrite reductase (cytochrome c-552): nrfA (NL930_09355); cytochrome c nitrite reductase small subunit: nrfH (NL930_09360).

## Further reactions
* Succinate <=> Succinyl-CoA. ATP + Succinate + CoA <=> ADP + Orthophosphate + Succinyl-CoA (R00405, EC 6.2.1.5). Catalysed by succinyl-CoA synthetase alpha subunit: sucD (NL930_05990).
* Acetate <=> Acetyl-CoA. ATP + Acetate + CoA <=> AMP + Diphosphate + Acetyl-CoA (R00235, EC 6.2.1.1). Catalysed by acetyl-CoA synthetase: acs (NL930_04365).
* Sulfate <=> Adenylyl sulfate. ATP + Sulfate <=> Diphosphate + Adenylyl sulfate (R00529, EC 2.7.7.4). Catalysed by sulfate adenylyltransferase subunit 2: cysD (NL930_00775).
* Acetylene <=> Ethylene. Acetylene + Reduced ferredoxin + 2 H+ + ATP + H2O <=> Ethylene + Oxidized ferredoxin + ADP + Orthophosphate (R05496, EC 1.18.6.1). Catalysed by nitrogenase iron protein NifH: nifH (NL930_07540).
* Glycolate <=> Glyoxylate. Glycolate + Oxygen <=> Glyoxylate + Hydrogen peroxide (R00475, EC 1.1.3.15). Catalysed by glycolate dehydrogenase FAD-linked subunit: glcD (NL930_04275).
* Glycolate <=> Glyoxylate. Glycolate + Acceptor <=> Glyoxylate + Reduced acceptor (R00476, EC 1.1.99.14). Catalysed by glycolate dehydrogenase FAD-linked subunit: glcD.
* Pyruvate <=> Phosphoenolpyruvate. ATP + Pyruvate <=> ADP + Phosphoenolpyruvate (R00200, EC 2.7.1.40). Catalysed by pyruvate kinase: pyk (NL930_10430).
* L-Glutamate <=> L-Glutamyl-tRNA(Glu). tRNA(Glu) + L-Glutamate + ATP <=> L-Glutamyl-tRNA(Glu) + Diphosphate + AMP (R05578, EC 6.1.1.17). Catalysed by glutamyl-tRNA synthetase: gltX (NL930_00645).
* L-Glutamyl-tRNA(Glu) <=> (S)-4-Amino-5-oxopentanoate. L-Glutamyl-tRNA(Glu) + NADPH + H+ <=> (S)-4-Amino-5-oxopentanoate + tRNA(Glu) + NADP+ (R04109, EC 1.2.1.70). Catalysed by glutamyl-tRNA reductase: hemA (NL930_05740).
* D-Ribose 5-phosphate <=> 5-Phospho-alpha-D-ribose 1-diphosphate. ATP + D-Ribose 5-phosphate <=> AMP + 5-Phospho-alpha-D-ribose 1-diphosphate (R01049, EC 2.7.6.1). Catalysed by ribose-phosphate pyrophosphokinase: NL930_11680.
* Nitrogen <=> Ammonia. 16 ATP + Nitrogen + 8 Reduced ferredoxin + 8 H+ + 16 H2O <=> 16 Orthophosphate + 16 ADP + 8 Oxidized ferredoxin + 2 Ammonia + Hydrogen (R05185, EC 1.18.6.1). Catalysed by nitrogenase iron protein NifH: nifH.
* Trimethylamine N-oxide <=> Trimethylamine. Trimethylamine + 2 Ferricytochrome c + H2O <=> Trimethylamine N-oxide + 2 Ferrocytochrome c + 2 H+ (R02560, EC 1.7.2.3). Catalysed by trimethylamine-N-oxide reductase (cytochrome c): torA (NL930_11245).
* LL-2,6-Diaminoheptanedioate <=> meso-2,6-Diaminoheptanedioate (R02735, EC 5.1.1.7). Catalysed by diaminopimelate epimerase: dapF (NL930_12885).
* 2-Aminoethylphosphonate <=> Phosphonoacetaldehyde. 2-Aminoethylphosphonate + Pyruvate <=> Phosphonoacetaldehyde + L-Alanine (R04152, EC 2.6.1.37). Catalysed by 2-aminoethylphosphonate-pyruvate transaminase: phnW (NL930_01180).
* 2,3,4,5-Tetrahydrodipicolinate <=> (2S,4S)-4-Hydroxy-2,3,4,5-tetrahydrodipicolinate. 2,3,4,5-Tetrahydrodipicolinate + NAD+ + H2O <=> (2S,4S)-4-Hydroxy-2,3,4,5-tetrahydrodipicolinate + NADH + H+ (R04198, EC 1.17.1.8). Catalysed by 4-hydroxy-tetrahydrodipicolinate reductase: dapB (NL930_12340).
* 2,3,4,5-Tetrahydrodipicolinate <=> (2S,4S)-4-Hydroxy-2,3,4,5-tetrahydrodipicolinate. 2,3,4,5-Tetrahydrodipicolinate + NADP+ + H2O <=> (2S,4S)-4-Hydroxy-2,3,4,5-tetrahydrodipicolinate + NADPH + H+ (R04199, EC 1.17.1.8). Catalysed by 4-hydroxy-tetrahydrodipicolinate reductase: dapB.

The pathway described above: Microbial metabolism in diverse environments - Sulfurospirillum sp. hDNRA2
KEGG pathway sulh01120
Class: Pathway map

## Modules complete in this genome
* Dissimilatory nitrate reduction, nitrate => ammonia (M00530)
